AGORA2 Escherichia coli PA41: Glyoxylate and dicarboxylate metabolism
Organism: Escherichia coli PA41
13 reactions and 20 genes.

reaction | equation | compartment | EC | gene rule | PMID
FDH: Formate Dehydrogenase | Formate + Nicotinamide adenine dinucleotide → Carbon dioxide + Nicotinamide adenine dinucleotide - reduced | cytosol | 1.2.1.2 | BF00_RS15985 or (BF00_RS16000 or BF00_RS15995) or BF00_RS15990 or BF00_RS15865 or BF00_RS03055 or BF00_RS03065 or BF00_RS03060 or BF00_RS03045 | -
GCALDDr: Glycolaldehyde dehydrogenase | glycolaldehyde + Water + Nicotinamide adenine dinucleotide ⇌ glycolate + 2 proton + Nicotinamide adenine dinucleotide - reduced | cytosol | 1.2.1.21 | BF00_RS16255 | -
GLXS: Glyoxylate synthase, reversible | Coenzyme A + proton + L-malate ⇌ Acetyl-CoA + glyoxylate + Water | cytosol | 2.3.3.9 | 1005509.3.4881_44.peg | -
GLXCL: glyoxalate carboligase | 2 glyoxylate + proton → 2-Hydroxy-3-oxopropanoate + Carbon dioxide | cytosol | 4.1.1.47 | BF00_RS22415 | -
HPYRI: hydroxypyruvate isomerase | 3-hydroxypyruvate ⇌ 2-Hydroxy-3-oxopropanoate | cytosol | 5.3.1.22 | BF00_RS22410 | -
TRSAR: tartronate semialdehyde reductase irreversible | 2-Hydroxy-3-oxopropanoate + proton + Nicotinamide adenine dinucleotide - reduced → D-glycerate + Nicotinamide adenine dinucleotide | cytosol | - | BF00_RS06960 or BF00_RS22405 | -
TRSARry: tartronate semialdehyde reductase, NADP | 2-Hydroxy-3-oxopropanoate + proton + Nicotinamide adenine dinucleotide phosphate - reduced ⇌ D-glycerate + Nicotinamide adenine dinucleotide phosphate | cytosol | 1.1.1.60 | BF00_RS06960 or BF00_RS22405 | -
LCARS: lacaldehyde reductase (S-propane-1,2-diol forming) | proton + (S)-lactaldehyde + Nicotinamide adenine dinucleotide - reduced ⇌ (S)-propane-1,2-diol + Nicotinamide adenine dinucleotide | cytosol | 1.1.1.77 | BF00_RS08545 | -
PGLYCP: Phosphoglycolate Phosphatase | 2-phosphonatoglycolate(3-) + Water → glycolate + hydrogenphosphate | cytosol | 3.1.3.18 | BF00_RS05855 | -
TARCGLYLi: (R,R)-tartrate carboxy-lyase (D-glycerate-forming), irreversible | proton + L-tartrate → Carbon dioxide + D-glycerate | cytosol | - | BF00_RS14170 and BF00_RS14170 | -
TARTD: L(+)-tartrate dehydratase | L-tartrate → Water + Oxaloacetate | cytosol | 4.2.1.32 | BF00_RS07260 or BF00_RS07265 | -
TARTRDH: tartrate dehydrogenase | Nicotinamide adenine dinucleotide + L-tartrate ⇌ proton + Nicotinamide adenine dinucleotide - reduced + Oxaloglycolate | cytosol | 1.1.1.93 | BF00_RS14170 and BF00_RS14170 | -
TARTRDH2: meso-Tartaric acid:NAD+ oxidoreductase | Nicotinamide adenine dinucleotide + meso-Tartrate ⇌ proton + Nicotinamide adenine dinucleotide - reduced + Oxaloglycolate | cytosol | 1.1.1.93 | BF00_RS14170 and BF00_RS14170 | -